AGORA2 Staphylococcus aureus M0580: Propanoate metabolism
Organism: Staphylococcus aureus M0580
5 reactions and 7 genes.

- Acetoacetate + ATP + Coenzyme A -> Acetoacetyl-CoA + AMP + Diphosphate in the cytosol. Acetoacetyl Coenzyme A:Acetate Coa-Transferase (EC 6.2.1.16), encoded by unknown gene and (U1Y_RS14080 or U1Y_RS14350 or U1Y_RS15960).
- 2-Oxobutanoate + Coenzyme A -> Formate + Propanoyl-CoA in the cytosol. 2-Oxobutanoate formate lyase (EC 2.3.1.54), encoded by U1Y_RS14310.
- hydrogenphosphate + Propanoyl-CoA -> Coenzyme A + Propanoyl phosphate in the cytosol. Phosphate acetyltransferase (EC 2.3.1.8), encoded by U1Y_RS16025.
- ADP + Propanoyl phosphate <-> ATP + Propionate in the cytosol. Propionate kinase (EC 2.7.2.1), encoded by U1Y_RS07955.
- ATP + Coenzyme A + Propionate -> ADP + hydrogenphosphate + Propanoyl-CoA in the cytosol. Acetate Coenzyme A Ligase (ADP-Forming) (EC 6.2.1.13), encoded by unknown gene and U1Y_RS08065.

Genes: U1Y_RS14080, U1Y_RS14350, U1Y_RS15960, U1Y_RS08065, U1Y_RS14310, U1Y_RS07955, U1Y_RS16025